Pathway: Non-homologous end-joining - Bacillus sp. ABP14
KEGG pathway baap03450
Organism: Bacillus sp. ABP14 (Prokaryotes > Bacteria > Bacilli > Bacillus)
Derived from the reference map by orthology, which does not show that the pathway is active here.
Only part of this genome's gene assignments is listed here.
Class: Genetic Information Processing > Replication and repair

## Genes
  BGI23_04230: Ku protein [K10979]
